Exchange/demand reaction in Bacillus subtilis subsp subtilis str SMY
Subsystem of AGORA2 Bacillus subtilis subsp subtilis str SMY, a genome-scale metabolic model of Bacillus subtilis subsp subtilis str SMY, version 2.01. It holds 210 reactions and 117 genes.

reaction | equation | compartment | EC | gene rule | PMID
Demand for ATP, Cytosolic | ATP + Water → ADP + proton + hydrogenphosphate | cytosol | - | - | -
DNA replication | → DNA replication | cytosol | - | SMY_RS11320 and SMY_RS12740 and SMY_RS13795 and SMY_RS00035 and SMY_RS10000 and SMY_RS08735 and SMY_RS00010 and (SMY_RS11235 or SMY_RS15910) and SMY_RS08850 and unknown gene and SMY_RS08940 and SMY_RS00005 and SMY_RS03820 and SMY_RS09995 and SMY_RS12745 and SMY_RS13975 and (SMY_RS19715 or SMY_RS22160) and (SMY_RS12520 or SMY_RS11605) and SMY_RS15785 and SMY_RS00030 and SMY_RS03815 and SMY_RS00210 and SMY_RS00125 | -
Protein biosynthesis | → Protein biosynthesis | cytosol | - | SMY_RS00705 and SMY_RS00815 and SMY_RS09235 and SMY_RS08875 and SMY_RS13900 and (SMY_RS00795 or SMY_RS05065) and SMY_RS00805 and SMY_RS00090 and SMY_RS00740 and SMY_RS08900 and SMY_RS00855 and SMY_RS00825 and SMY_RS00865 and SMY_RS00905 and SMY_RS00665 and SMY_RS15725 and SMY_RS00605 and SMY_RS00735 and (SMY_RS20835 or SMY_RS16150) and SMY_RS00745 and SMY_RS00875 and SMY_RS08790 and SMY_RS22250 and SMY_RS00770 and SMY_RS15325 and SMY_RS00750 and SMY_RS13820 and SMY_RS21935 and SMY_RS00755 and SMY_RS00725 and SMY_RS09140 and SMY_RS15045 and SMY_RS15260 and SMY_RS00790 and SMY_RS13970 and unknown gene and SMY_RS16465 and SMY_RS00670 and SMY_RS08595 and SMY_RS00730 and SMY_RS13815 and SMY_RS00820 and SMY_RS00900 and SMY_RS00810 and SMY_RS22155 and SMY_RS08745 and SMY_RS00765 and SMY_RS03850 and SMY_RS00780 and (SMY_RS00645 or SMY_RS13640) and SMY_RS00785 and SMY_RS00675 and SMY_RS03845 and SMY_RS00245 and SMY_RS15610 and SMY_RS12300 and SMY_RS00405 and SMY_RS00700 and SMY_RS22165 and SMY_RS00800 and SMY_RS00860 and SMY_RS15615 and SMY_RS00760 and (SMY_RS20120 or SMY_RS16660) and SMY_RS00480 and SMY_RS08415 and SMY_RS20255 and SMY_RS06395 and SMY_RS15250 and SMY_RS00775 and SMY_RS15040 and (SMY_RS15770 or SMY_RS20370) and SMY_RS16140 and SMY_RS14960 and SMY_RS15730 and SMY_RS00620 and SMY_RS03855 | -
RNA transcription | → RNA transcription | cytosol | - | SMY_RS09195 and unknown genes and SMY_RS08895 and SMY_RS22245 and SMY_RS21860 and SMY_RS13790 and SMY_RS00870 and SMY_RS12345 and SMY_RS00690 and SMY_RS21865 and SMY_RS00685 and SMY_RS08845 | -
Boundary reactions, cytosol, leaves the system: 2-(Hydroxymethyl)phenol; 4-Hydroxy-benzyl alcohol; 5-deoxyribose; 5-Methylthio-D-ribose; S-Adenosyl-4-methylthio-2-oxobutanoate; Hydroquinone; Biotin; 5-Deoxyadenosine; teichuronic acid (GlcA + GalNac, 45 repeating unit); [ThiS protein].
Boundary reactions, cytosol, both ways: 4,5-dihydroxy-2,3-pentanedione; Produced biomass; Peptidoglycan polymer (n-1 subunits); Sulfur; Thiocarboxy-[ThiS protein].
Boundary reactions, extracellular space, both ways: 1,2-Diacyl-sn-glycerol (dioctadecanoyl, n-C18:0); 2-Dehydro-3-deoxy-D-gluconate; 2-Oxobutanoate; (3,4-dihydroxyphenyl)acetate; 3-Hydroxyphenylacetate; 4-Aminobutanoate; 4-Amino-5-hydroxymethyl-2-methylpyrimidine; 4-hydroxybenzoate; 5-Aminosalicylic Acid (Mesalamine); L-cysteate(1-); Tyr-194 of apo-glycogenin protein (primer for glycogen synthesis); 4-Aminobenzoyl-Beta-Alanine; Acetate; N-Acetyl-5-Aminosalicylic Acid; N-acetyl-D-glucosamine; N-Acetylisoniazid; (R)-Acetoin; Adenosine; Adenosylcobalamin; 2-Oxoglutarate; D-alanine; L-alanine; L-alanyl-L-aspartate; L-alanyl-L-glutamine; L-alanyl-L-glutamate; L-alanylglycine; L-alanyl-L-histidine; L-alanyl-L-leucine; L-alanyl-L-threonine; Allantoin; L-arabinose; Arabinotriose; Arbutin; L-arginine; Arsenobetaine; arsenite; arsenate; L-aspartate; (R)-3-hydroxybutyrate; R R 2 3 Butanediol; Biotin; butanesulfonate; benzoate; Benzamide; Balsalazide; calcium(2+); Cob(I)alamin; Cob(II)alamin; Cadmium; cellobiose; L-cysteinylglycine; Choline; Choline sulfate; Citrate; Chloride; Carbon dioxide; Co2+; L-Carnitine; chromate; cytosine; crotonobetaine; Cu2+; Dextrin; Gemcitabine; 2,2-Difluorodeoxyuridine; 2-deoxy-D-ribose; ethanesulfonate; Fe2+; Fe3+; Ferrichrome; Folate; Formate; D-Fructose; Fumarate; D-Galactose; D-Galactarate; galactitol; D-Galacturonate; D-Glucosamine; gamma-butyrobetaine; glycolaldehyde; D-glucose; D-gluconate; D-glucarate(2-); D-glucuronate; L-glutamine; L-glutamate; Glycine; Glycyl-L-asparagine; Glycyl-L-aspartate; glycine betaine; Glycerol; Glycerol 3-phosphate; Gly-Cys; Glycyl-L-glutamine; Glycyl-L-glutamate; glycogen, structure 2 (glycogenin-1,6-{7[1,4-Glc], 4[1,4-Glc]}); glycogen, structure 4 (glycogenin-1,6-{2[1,4-Glc], [1,4-Glc]}); glycogen, structure 5 (glycogenin-2[1,4-Glc]); Glycylleucine; Glycyl-L-methionine; Glycylphenylalanine; Glycylproline; Glycyl-L-tyrosine; proton; Water; hexanesulfonate; Hg2+; L-histidine; Hypoxanthine; L-isoleucine; myo-inositol; Isethionic acid; Isoniazid; potassium; L-lactate; Lactulose; Lactose; L-leucine; L-lysine; L-malate; Maltose; Maltohexaose; maltotriose; D-Mannose; mannotriose (beta-1,4); Melibiose; methanol; D-Methionine; L-methionine; L-methionyl-L-alanine; L-methionine-R-sulfoxide; L-Methionine Sulfoxide; magnesium; Mn2+; D-Mannitol; Molybdate; 3-(n-Morpholino)Propanesulfonic Acid; Menaquinone 7; Menaquinone 8; methanesulfonate; Sodium; Nicotinate; Neoprontosil; Ammonium; Nitrite; Nitrate; O2; Olsalazine; Ornithine.
Boundary reactions, extracellular space, both ways: oxalate(2-); Lead; pectins; Protoheme; hydrogenphosphate; Pimelate; Diphosphate; L-proline; Prontosil; Pyridoxamine; Pyridoxal; Pyridoxine; R406; R788 (Fostamatinib); Raffinose; D-ribose; Riboflavin; Salicin; Sulfanilamide; D-glucitol; L-Sorbitol (iMM904); D-serine; L-serine; sulfate; Sulfasalazine; starch, structure 1 (1,6-{7[1,4-Glc], 4[1,4-Glc]}); starch, structure 2 (1,6-{2[1,4-Glc], [1,4-Glc]}); Stachyose; Succinate; Sucrose; sulfoacetate; Sulfapyridine; 1,2,4-Triaminobenzene; Taurine; Thiamin; Trehalose; L-tryptophan; L-valine; Xanthine; aldehydo-D-xylose; Zinc.

Genes: SMY_RS11320, SMY_RS12740, SMY_RS13795, SMY_RS00035, SMY_RS10000, SMY_RS08735, SMY_RS00010, SMY_RS11235, SMY_RS15910, SMY_RS08850, SMY_RS08940, SMY_RS00005, SMY_RS03820, SMY_RS09995, SMY_RS12745, SMY_RS13975, SMY_RS19715, SMY_RS22160, SMY_RS12520, SMY_RS11605, SMY_RS15785, SMY_RS00030, SMY_RS03815, SMY_RS00210, SMY_RS00125, SMY_RS00705, SMY_RS00815, SMY_RS09235, SMY_RS08875, SMY_RS13900, SMY_RS00795, SMY_RS05065, SMY_RS00805, SMY_RS00090, SMY_RS00740, SMY_RS08900, SMY_RS00855, SMY_RS00825, SMY_RS00865, SMY_RS00905, SMY_RS00665, SMY_RS15725, SMY_RS00605, SMY_RS00735, SMY_RS20835, SMY_RS16150, SMY_RS00745, SMY_RS00875, SMY_RS08790, SMY_RS22250, SMY_RS00770, SMY_RS15325, SMY_RS00750, SMY_RS13820, SMY_RS21935, SMY_RS00755, SMY_RS00725, SMY_RS09140, SMY_RS15045, SMY_RS15260, SMY_RS00790, SMY_RS13970, SMY_RS16465, SMY_RS00670, SMY_RS08595, SMY_RS00730, SMY_RS13815, SMY_RS00820, SMY_RS00900, SMY_RS00810, SMY_RS22155, SMY_RS08745, SMY_RS00765, SMY_RS03850, SMY_RS00780, SMY_RS00645, SMY_RS13640, SMY_RS00785, SMY_RS00675, SMY_RS03845, SMY_RS00245, SMY_RS15610, SMY_RS12300, SMY_RS00405, SMY_RS00700, SMY_RS22165, SMY_RS00800, SMY_RS00860, SMY_RS15615, SMY_RS00760, SMY_RS20120, SMY_RS16660, SMY_RS00480, SMY_RS08415, SMY_RS20255, SMY_RS06395, SMY_RS15250, SMY_RS00775, SMY_RS15040, SMY_RS15770, SMY_RS20370, SMY_RS16140, SMY_RS14960, SMY_RS15730, SMY_RS00620, SMY_RS03855, SMY_RS09195, SMY_RS08895, SMY_RS22245, SMY_RS21860, SMY_RS13790, SMY_RS00870, SMY_RS12345, SMY_RS00690, SMY_RS21865, SMY_RS00685, SMY_RS08845